A KEGG organism pathway
Organism: Ralstonia pseudosolanacearum RS 476 (Prokaryotes > Bacteria > Betaproteobacteria > Ralstonia)
Projected from a reference pathway through KEGG orthologs, so not all of it need apply to this organism.
Only part of this genome's gene assignments is listed here.

Reaction sequence 1 (genes listed for only part of it)
1) Sulfur-carrier protein => Adenylyl-[sulfur-carrier protein]. Reaction R07459.
2) Adenylyl-[sulfur-carrier protein] => Thiocarboxy-[sulfur-carrier protein]. Reaction R07461.
3) New starting compound: Glycine => Iminoglycine. Glycine + Oxygen <=> Iminoglycine + Hydrogen peroxide (R07463, EC 1.4.3.19). Catalysed by glycine oxidase: CDC45_00570.
4) 1-Deoxy-D-xylulose 5-phosphate + Iminoglycine + Thiocarboxy-[sulfur-carrier protein] => 2-[(2R,5Z)-2-Carboxy-4-methylthiazol-5(2H)-ylidene]ethyl phosphate. 1-Deoxy-D-xylulose 5-phosphate + Iminoglycine + Thiocarboxy-[sulfur-carrier protein] <=> 2-[(2R,5Z)-2-Carboxy-4-methylthiazol-5(2H)-ylidene]ethyl phosphate + Sulfur-carrier protein + 2 H2O (R10247, EC 2.8.1.10). Catalysed by thiazole synthase: CDC45_00555.
5) 2-[(2R,5Z)-2-Carboxy-4-methylthiazol-5(2H)-ylidene]ethyl phosphate => 2-(2-Carboxy-4-methylthiazol-5-yl)ethyl phosphate. Reaction R09977.
6) New starting compound: Aminoimidazole ribotide => 4-Amino-2-methyl-5-(phosphooxymethyl)pyrimidine. Aminoimidazole ribotide + S-Adenosyl-L-methionine <=> 4-Amino-2-methyl-5-(phosphooxymethyl)pyrimidine + 5'-Deoxyadenosine + L-Methionine + Formate + CO (R03472, EC 4.1.99.17). Catalysed by phosphomethylpyrimidine synthase: CDC45_00575.
7) 4-Amino-2-methyl-5-(phosphooxymethyl)pyrimidine => 4-Amino-5-hydroxymethyl-2-methylpyrimidine diphosphate. ATP + 4-Amino-2-methyl-5-(phosphooxymethyl)pyrimidine <=> ADP + 4-Amino-5-hydroxymethyl-2-methylpyrimidine diphosphate (R04509, EC 2.7.4.7). Catalysed by hydroxymethylpyrimidine/phosphomethylpyrimidine kinase: thiD (CDC45_00510).
8) 4-Amino-5-hydroxymethyl-2-methylpyrimidine diphosphate + 2-(2-Carboxy-4-methylthiazol-5-yl)ethyl phosphate => Thiamin monophosphate. 4-Amino-5-hydroxymethyl-2-methylpyrimidine diphosphate + 2-(2-Carboxy-4-methylthiazol-5-yl)ethyl phosphate <=> Thiamin monophosphate + Diphosphate + CO2 (R10712, EC 2.5.1.3). Catalysed by thiamine-phosphate pyrophosphorylase: CDC45_00550.
9) Thiamin monophosphate => Thiamin diphosphate. ATP + Thiamin monophosphate <=> ADP + Thiamin diphosphate (R00617, EC 2.7.4.16). Catalysed by thiamine-monophosphate kinase: thiL (CDC45_14095).

Reaction sequence 2 (genes listed for only part of it)
1) 5-(2-Hydroxyethyl)-4-methylthiazole => 4-Methyl-5-(2-phosphooxyethyl)thiazole. Reaction R04448.
2) New starting compound: 4-Amino-5-hydroxymethyl-2-methylpyrimidine => 4-Amino-2-methyl-5-(phosphooxymethyl)pyrimidine. ATP + 4-Amino-5-hydroxymethyl-2-methylpyrimidine <=> ADP + 4-Amino-2-methyl-5-(phosphooxymethyl)pyrimidine (R03471, EC 2.7.1.49). Catalysed by hydroxymethylpyrimidine/phosphomethylpyrimidine kinase: thiD.
3) 4-Amino-2-methyl-5-(phosphooxymethyl)pyrimidine => 4-Amino-5-hydroxymethyl-2-methylpyrimidine diphosphate. Reaction R04509 (thiD), as in step 7 of reaction sequence 1.
4) 4-Amino-5-hydroxymethyl-2-methylpyrimidine diphosphate + 4-Methyl-5-(2-phosphooxyethyl)thiazole => Thiamin monophosphate. 4-Amino-5-hydroxymethyl-2-methylpyrimidine diphosphate + 4-Methyl-5-(2-phosphooxyethyl)thiazole <=> Diphosphate + Thiamin monophosphate (R03223, EC 2.5.1.3). Catalysed by thiamine-phosphate pyrophosphorylase: CDC45_00550.

Further reactions
  Thiamin monophosphate => Thiamine. Thiamin monophosphate + H2O <=> Thiamine + Orthophosphate (R02135, EC 3.1.3.1, 3.1.3.100). Catalysed by alkaline phosphatase: CDC45_00495, CDC45_00500; ribosome biogenesis GTPase / thiamine phosphate phosphatase: rsgA (CDC45_04825).
  Thiamin diphosphate => Thiamin monophosphate. Thiamin diphosphate + H2O <=> Thiamin monophosphate + Orthophosphate (R00615, EC 3.6.1.-). Catalysed by ribosome biogenesis GTPase / thiamine phosphate phosphatase: rsgA.
  Thiamin diphosphate => Thiamin triphosphate. Thiamin diphosphate + ADP <=> Thiamin triphosphate + AMP (R11319, EC 2.7.4.3). Catalysed by adenylate kinase: CDC45_12890.
  D-Glyceraldehyde 3-phosphate + Pyruvate => 1-Deoxy-D-xylulose 5-phosphate. Pyruvate + D-Glyceraldehyde 3-phosphate <=> 1-Deoxy-D-xylulose 5-phosphate + CO2 (R05636, EC 2.2.1.7). Catalysed by 1-deoxy-D-xylulose-5-phosphate synthase: CDC45_11335.
  [Enzyme]-cysteine + L-Cysteine => [Enzyme]-S-sulfanylcysteine. [Enzyme]-cysteine + L-Cysteine <=> [Enzyme]-S-sulfanylcysteine + L-Alanine (R07460, EC 2.8.1.7). Catalysed by cysteine desulfurase: CDC45_05210, CDC45_18465.

Name of this pathway: Thiamine metabolism - Ralstonia pseudosolanacearum RS 476
KEGG pathway rpu00730
Class: Metabolism > Metabolism of cofactors and vitamins
